# Cardiolipin Biosynthesis CL(i-12:0/i-15:0/i-24:0/a-13:0) (SMP0052338, PW053246)

Organism: Homo sapiens
Category: Disease

## Description
Cardiolipin (CL) is an important component of the inner mitochondrial membrane where it constitutes about 20% of the total lipid composition. It is essential for the optimal function of numerous enzymes that are involved in mitochondrial energy metabolism. (Wikipedia) Cardiolipin biosynthesis occurs mainly in the mitochondria, but there also exists an alternative synthesis route for CDP-diacylglycerol that takes place in the endoplasmic reticulum. This second route may supplement this pathway. All membrane-localized enzymes are coloured dark green in the image. First, dihydroxyacetone phosphate (or glycerone phosphate) from glycolysis is used by the cytosolic enzyme glycerol-3-phosphate dehydrogenase [NAD(+)] to synthesize sn-glycerol 3-phosphate. Second, the mitochondrial outer membrane enzyme glycerol-3-phosphate acyltransferase esterifies an acyl-group to the sn-1 position of sn-glycerol 3-phosphate to form 1-acyl-sn-glycerol 3-phosphate (lysophosphatidic acid or LPA). Third, the enzyme 1-acyl-sn-glycerol-3-phosphate acyltransferase converts LPA into phosphatidic acid (PA or 1,2-diacyl-sn-glycerol 3-phosphate) by esterifying an acyl-group to the sn-2 position of the glycerol backbone. PA is then transferred to the inner mitochondrial membrane to continue cardiolipin synthesis. Fourth, magnesium-dependent phosphatidate cytidylyltransferase catalyzes the conversion of PA into CDP-diacylglycerol. Fifth, CDP-diacylglycerol--glycerol-3-phosphate 3-phosphatidyltransferase synthesizes phosphatidylglycerophosphate (PGP). Sixth, phosphatidylglycerophosphatase and protein-tyrosine phosphatase dephosphorylates PGP to form phosphatidylglycerol (PG). Last, cardiolipin synthase catalyzes the synthesis of cardiolipin by transferring a phosphatidyl group from a second CDP-diacylglycerol to PG. It requires a divalent metal cation cofactor. Newly synthesized cardiolipins undergo remodeling, a process carried out by the enzyme tafazzin. A mutated tafazzin gene disrupts this post-synthetic remodeling and causes Barth syndrome (BTHS), an X-linked human disease (PMID: 16973164). BTHS patients seem to lack acyl specificity and consequently, many potential cardiolipin species can exist (PMID: 16226238).

## Steps
1. NADH + Dihydroxyacetone phosphate + Hydrogen Ion => NAD + Glycerol 3-phosphate; catalysed by Glycerol-3-phosphate dehydrogenase [NAD(+)], cytoplasmic (GPD1)
2. Isododecanoyl-CoA + Glycerol 3-phosphate => Coenzyme A + LPA(i-12:0/0:0); catalysed by Glycerol-3-phosphate acyltransferase 1, mitochondrial (GPAM)
3. LPA(i-12:0/0:0) + Isopentadecanoyl-CoA => Coenzyme A + PA(i-12:0/i-15:0); catalysed by 1-acyl-sn-glycerol-3-phosphate acyltransferase epsilon (AGPAT5)
4. Cytidine triphosphate + PA(i-12:0/i-15:0) => Pyrophosphate + CDP-DG(i-12:0/i-15:0); catalysed by Phosphatidate cytidylyltransferase 2 (CDS2); EC 2.7.7.41
5. Glycerol 3-phosphate + CDP-DG(i-12:0/i-15:0) => PGP(i-12:0/i-15:0) + Cytidine monophosphate; catalysed by CDP-diacylglycerol--glycerol-3-phosphate 3-phosphatidyltransferase, mitochondrial (PGS1); EC 2.7.8.5
6. PGP(i-12:0/i-15:0) + Water => PG(i-12:0/i-15:0) + Phosphate; catalysed by Phosphatidylglycerophosphatase and protein-tyrosine phosphatase 1 (PTPMT1)
7. CDP-DG(i-24:0/a-13:0) + PG(i-12:0/i-15:0) => Cytidine monophosphate + CL(i-12:0/i-15:0/i-24:0/a-13:0); catalysed by Cardiolipin synthase (CRLS1)

## Linked pathways
Glycolysis via Dihydroxyacetone phosphate

## Proteins
Phosphatidate cytidylyltransferase 2 (CDS2, O95674); Cardiolipin synthase (CRLS1, Q9UJA2); CDP-diacylglycerol--glycerol-3-phosphate 3-phosphatidyltransferase, mitochondrial (PGS1, Q32NB8); Glycerol-3-phosphate acyltransferase 1, mitochondrial (GPAM, Q9HCL2); Glycerol-3-phosphate dehydrogenase [NAD(+)], cytoplasmic (GPD1, P21695); Phosphatidylglycerophosphatase and protein-tyrosine phosphatase 1 (PTPMT1, Q8WUK0); 1-acyl-sn-glycerol-3-phosphate acyltransferase epsilon (AGPAT5, Q9NUQ2)

## Metabolites
CDP-DG(i-12:0/i-15:0); CDP-DG(i-24:0/a-13:0); CL(i-12:0/i-15:0/i-24:0/a-13:0); Coenzyme A; Cytidine monophosphate; Cytidine triphosphate; Dihydroxyacetone phosphate; Glycerol 3-phosphate; Hydrogen Ion; Isododecanoyl-CoA; Isopentadecanoyl-CoA; LPA(i-12:0/0:0); NAD; NADH; PA(i-12:0/i-15:0); PG(i-12:0/i-15:0); PGP(i-12:0/i-15:0); Phosphate; Pyrophosphate; Water

## References
PMID 16678169, PMID 21173190, PMID 22409430, PMID 18238778, PMID 16460752, PMID 24549054, PMID 7772607, PMID 14702039, PMID 17974005